Glycine, serine and threonine metabolism in Bacillus subtilis subsp. subtilis str. RO-NN-1
Subsystem of Path2Models BMID000000141547, a genome-scale metabolic model of Bacillus subtilis subsp. subtilis str. RO-NN-1. It holds 28 reactions and 34 genes.
The model assigns no subsystems; reactions are grouped by the KEGG pathway of their KEGG reaction, so a group may be only a fragment of its pathway. Arrows are two-way because the pipeline did not curate directions.

1. ATP:L-aspartate 4-phosphotransferase, EC 2.7.2.4
   ATP + L-aspartate(1-) ⇌ 4-phosphonato-L-aspartic acid(2-) + ADP  (intracellular)
   Genes: I33_0434 or I33_1863 or I33_2901
   KEGG R00480

2. L-Aspartate-4-semialdehyde:NADP+ oxidoreductase (phosphorylating), EC 1.2.1.11
   H(+) + 4-phosphonato-L-aspartic acid(2-) + NADPH ⇌ L-aspartate 4-semialdehyde + NADP(+) + phosphate  (intracellular)
   Genes: I33_1862
   KEGG R02291

3. L-Homoserine:NAD+ oxidoreductase, EC 1.1.1.3
   H(+) + NADH(2-) + L-aspartate 4-semialdehyde ⇌ L-homoserine zwitterion + NAD(+)  (intracellular)
   Genes: I33_3325
   KEGG R01773

4. ATP:L-homoserine O-phosphotransferase, EC 2.7.1.39
   H(+) + O-phosphonato-L-homoserine(2-) + ADP ⇌ ATP + L-homoserine zwitterion  (intracellular)
   Genes: I33_3323
   KEGG R01771

5. L-homoserine:NADP+ oxidoreductase, EC 1.1.1.3
   H(+) + L-aspartate 4-semialdehyde + NADPH ⇌ L-homoserine zwitterion + NADP(+)  (intracellular)
   Genes: I33_3325
   KEGG R01775

6. p-Cumic alcohol:NADP+ oxidoreductase, EC 1.2.1.8
   H2O + betaine aldehyde + NADP(+) ⇌ 2 H(+) + betaine + NADPH  (intracellular)
   Genes: I33_3190
   KEGG R02566

7. p-cumic alcohol:NAD+ oxidoreductase, EC 1.2.1.3, 1.2.1.8
   H2O + betaine aldehyde + NAD(+) ⇌ 2 H(+) + NADH(2-) + betaine  (intracellular)
   Genes: I33_3190
   KEGG R02565

8. Trimethylaminoacetate:L-homosysteine S-methyltransferase, EC 2.1.1.5
   homocysteine zwitterion + betaine ⇌ N,N-dimethylglycine zwitterion + L-methionine zwitterion  (intracellular)
   Genes: I33_0280 or I33_1483
   KEGG R02821

9. 3-Phospho-D-glycerate:NAD+ 2-oxidoreductase, EC 1.1.1.95
   H(+) + NADH(2-) + 3-phospho-hydroxypyruvate ⇌ 3-phospho-D-glycerate + NAD(+)  (intracellular)
   Genes: I33_2079 or I33_2372
   KEGG R01513

10. 2-Phospho-D-glycerate 2,3-phosphomutase, EC 5.4.2.1, 5.4.2.4
   3-phospho-D-glycerate ⇌ 2-phospho-D-glycerate  (intracellular)
   Genes: I33_1482 or I33_3508
   KEGG R01518

11. ATP:(R)-glycerate 3-phosphotransferase, EC 2.7.1.31
   H(+) + 3-phospho-D-glycerate + ADP ⇌ D-glycerate + ATP  (intracellular)
   Genes: I33_4169
   KEGG R01514

12. L-threonine:NAD+ oxidoreductase, EC 1.1.1.103
   2 H(+) + NADH(2-) + L-2-amino-3-oxobutanoate ⇌ L-threonine zwitterion + NAD(+)  (intracellular)
   Genes: I33_1885
   KEGG R01465

13. dihydrolipoylprotein:NAD+ oxidoreductase, EC 1.8.1.4
   H(+) + NADH(2-) + lipoylprotein ⇌ dihydrolipoylprotein + NAD(+)  (intracellular)
   Genes: I33_0908 or I33_1641 or I33_2484
   KEGG R03815

14. S-aminomethyldihydrolipoylprotein:(6S)-tetrahydrofolate aminomethyltransferase (ammonia-forming), EC 2.1.2.10
   NH4(+) + dihydrolipoylprotein + (6R)-5,10-methylenetetrahydrofolate ⇌ (6S)-5,6,7,8-tetrahydrofolate + S(8)-aminomethyldihydrolipoylprotein  (intracellular)
   Genes: I33_2537 or I33_3833
   KEGG R04125

15. glycine:lipoylprotein oxidoreductase (decarboxylating and acceptor-aminomethylating), EC 1.4.4.2
   CO(2) + S(8)-aminomethyldihydrolipoylprotein ⇌ glycine + lipoylprotein  (intracellular)
   Genes: I33_2535 or I33_2536
   KEGG R03425

16. 5,10-Methylenetetrahydrofolate:glycine hydroxymethyltransferase, EC 2.1.2.1
   (6R)-5,10-methylenetetrahydrofolate + H2O + glycine ⇌ L-serine + (6S)-5,6,7,8-tetrahydrofolate  (intracellular)
   Genes: I33_3833 or I33_2537
   KEGG R00945

17. L-serine ammonia-lyase, EC 4.2.1.13, 4.3.1.15, 4.3.1.17, 4.3.1.19
   NH4(+) + pyruvate ⇌ L-serine  (intracellular)
   Genes: I33_1771 or I33_1772 or I33_2235
   KEGG R00220

18. CDP-diacylglycerol:L-serine 3-phosphatidyltransferase, EC 2.7.8.8
   H(+) + CMP + 3-sn-phosphatidyl-L-serine ⇌ a CDP-diacylglycerol + L-serine  (intracellular)
   Genes: I33_0266
   KEGG R01800

19. L-serine hydro-lyase [adding 1-C-(indol-3-yl)glycerol 3-phosphate; L-tryptophan and glyceraldehyde-3-phosphate-forming], EC 4.2.1.20
   H2O + D-glyceraldehyde 3-phosphate + L-tryptophan zwitterion ⇌ L-serine + (1S,2R)-1-C-(indol-3-yl)glycerol 3-phosphate(2-)  (intracellular)
   Genes: I33_2323 or I33_2324
   KEGG R02722

20. L-Serine:glyoxylate aminotransferase, EC 2.6.1.45
   L-serine + glyoxylate ⇌ glycine + 3-hydroxypyruvate  (intracellular)
   Genes: I33_3833
   KEGG R00588

21. Acetyl-CoA:glycine C-acetyltransferase, EC 2.3.1.29, 2.3.1.37
   H(+) + CoA + L-2-amino-3-oxobutanoate ⇌ acetyl-CoA(4-) + glycine  (intracellular)
   Genes: I33_1886
   KEGG R00371

22. R08557, EC 1.1.1.-, 1.1.1.1, 1.1.99.1
   H(+) + NADH(2-) + betaine aldehyde ⇌ NAD(+) + choline  (intracellular)
   Genes: I33_3189
   KEGG R08557

23. R08558, EC 1.1.1.-, 1.1.1.1
   H(+) + betaine aldehyde + NADPH ⇌ NADP(+) + choline  (intracellular)
   Genes: I33_3189
   KEGG R08558

24. L-threonine ammonia-lyase (2-oxobutanoate-forming), EC 4.3.1.19
   NH4(+) + 2-oxobutanoate ⇌ L-threonine zwitterion  (intracellular)
   Genes: I33_2235
   KEGG R00996

25. O-phospho-L-homoserine phosphate-lyase (adding water;L-threonine-forming), EC 4.2.3.1, 4.2.99.2
   O-phosphonato-L-homoserine(2-) + H2O ⇌ L-threonine zwitterion + phosphate  (intracellular)
   Genes: I33_3324
   KEGG R01466

26. 3-Phosphoserine:2-oxoglutarate aminotransferase, EC 2.6.1.52
   2-oxoglutarate + O-phospho-L-serine ⇌ 3-phospho-hydroxypyruvate + L-glutamate  (intracellular)
   Genes: I33_1133
   KEGG R04173

27. D-serine ammonia-lyase, EC 4.3.1.18
   NH4(+) + pyruvate ⇌ D-serine zwitterion  (intracellular)
   Genes: I33_2452
   KEGG R00221

28. aminoacetone:oxygen oxidoreductase(deaminating), EC 1.4.3.21, 1.4.3.4
   NH4(+) + hydrogen peroxide + methylglyoxal ⇌ ammonioacetone + H2O + dioxygen  (intracellular)
   Genes: I33_2136
   KEGG R02529